Cardiolipin Biosynthesis CL(i-13:0/14:0/a-15:0/a-21:0) (PW316252)

Organism: Mus musculus
Category: Metabolic
Propagated by homology from PW233200

Summary
Cardiolipin (CL) is an important component of the inner mitochondrial membrane where it constitutes about 20% of the total lipid composition. It is essential for the optimal function of numerous enzymes that are involved in mitochondrial energy metabolism (Wikipedia). Cardiolipin biosynthesis occurs mainly in the mitochondria, but there also exists an alternative synthesis route for CDP-diacylglycerol that takes place in the endoplasmic reticulum. This second route may supplement this pathway. All membrane-localized enzymes are coloured dark green in the image. First, dihydroxyacetone phosphate (or glycerone phosphate) from glycolysis is used by the cytosolic enzyme glycerol-3-phosphate dehydrogenase [NAD(+)] to synthesize sn-glycerol 3-phosphate. Second, the mitochondrial outer membrane enzyme glycerol-3-phosphate acyltransferase esterifies an acyl-group to the sn-1 position of sn-glycerol 3-phosphate to form 1-acyl-sn-glycerol 3-phosphate (lysophosphatidic acid or LPA). Third, the enzyme 1-acyl-sn-glycerol-3-phosphate acyltransferase converts LPA into phosphatidic acid (PA or 1,2-diacyl-sn-glycerol 3-phosphate) by esterifying an acyl-group to the sn-2 position of the glycerol backbone. PA is then transferred to the inner mitochondrial membrane to continue cardiolipin synthesis. Fourth, magnesium-dependent phosphatidate cytidylyltransferase catalyzes the conversion of PA into CDP-diacylglycerol. Fifth, CDP-diacylglycerol--glycerol-3-phosphate 3-phosphatidyltransferase synthesizes phosphatidylglycerophosphate (PGP). Sixth, phosphatidylglycerophosphatase and protein-tyrosine phosphatase dephosphorylates PGP to form phosphatidylglycerol (PG). Last, cardiolipin synthase catalyzes the synthesis of cardiolipin by transferring a phosphatidyl group from a second CDP-diacylglycerol to PG. It requires a divalent metal cation cofactor.

Reactions among these elements
1. Dihydroxyacetone phosphate + NADH => Glycerol 3-phosphate + NAD; catalysed by Glycerol-3-phosphate dehydrogenase [NAD(+)], cytoplasmic (Gpd1)
2. Isotridecanoyl-CoA + Glycerol 3-phosphate => Coenzyme A + LysoPA(i-13:0/0:0); catalysed by Glycerol-3-phosphate acyltransferase

Proteins
Glycerol-3-phosphate dehydrogenase [NAD(+)], cytoplasmic (Gpd1, P13707); Glycerol-3-phosphate dehydrogenase [NAD(+)], cytoplasmic (Gpd1, Q5DTS5); 1-Acyl-sn-glycerol-3-phosphate acyltransferase epsilon (Agpat5, Q9D1E8); 1-acyl-sn-glycerol-3-phosphate acyltransferase epsilon (Agpat5, Q8CGN6); Phosphatidate cytidylyltransferase 2 (Cds2, Q99L43); Phosphatidate cytidylyltransferase 2 (Cds2, Q6NSU1); CDP-diacylglycerol--glycerol-3-phosphate 3-phosphatidyltransferase, mitochondrial (Pgs1, Q8BHF7); CDP-diacylglycerol--glycerol-3-phosphate 3-phosphatidyltransferase, mitochondrial (Pgs1, Q8R4R7); Phosphatidylglycerophosphatase and protein-tyrosine phosphatase 1 (Ptpmt1, Q66GT5); Phosphatidylglycerophosphatase and protein-tyrosine phosphatase 1 (Ptpmt1, Q9D622); Glycerol-3-phosphate acyltransferase; Cardiolipin synthase

Genes in the diagram
Gpam, Crls1

Metabolites
CDP-DG(a-15:0/a-21:0); Coenzyme A; Cytidine monophosphate; Cytidine triphosphate; Dihydroxyacetone phosphate; Glycerol 3-phosphate; Hydrogen Ion; Isotridecanoyl-CoA; LysoPA(i-13:0/0:0); NAD; NADH; PG(16:0/16:0); Phosphate; Pyrophosphate; Tetradecanoyl-CoA ; Water